# Lysine biosynthesis - Bacillus sp. DU-106
KEGG pathway bacd00300
Organism: Bacillus sp. DU-106 (Prokaryotes > Bacteria > Bacilli > Bacillus)
Projected from a reference pathway through KEGG orthologs, so not all of it need apply to this organism.
Only part of this genome's gene assignments is listed here.
Class: Metabolism > Amino acid metabolism

Reactions:
- 2,3,4,5-Tetrahydrodipicolinate => N-Acetyl-L-2-amino-6-oxopimelate. 2,3,4,5-Tetrahydrodipicolinate + Acetyl-CoA + H2O <=> N-Acetyl-L-2-amino-6-oxopimelate + CoA (R04364, EC 2.3.1.89). Catalysed by tetrahydrodipicolinate N-acetyltransferase: dapD (C3Y97_20645).
- meso-2,6-Diaminoheptanedioate => UDP-N-acetylmuramoyl-L-alanyl-gamma-D-glutamyl-meso-2,6-diaminopimelate. ATP + UDP-N-acetylmuramoyl-L-alanyl-D-glutamate + meso-2,6-Diaminoheptanedioate <=> ADP + Orthophosphate + UDP-N-acetylmuramoyl-L-alanyl-gamma-D-glutamyl-meso-2,6-diaminopimelate (R02788, EC 6.3.2.13). Catalysed by UDP-N-acetylmuramoyl-L-alanyl-D-glutamate--2,6-diaminopimelate ligase: C3Y97_20295.
